Tropane, piperidine and pyridine alkaloid biosynthesis in Bifidobacterium longum subsp. longum KACC 91563
Subsystem of Path2Models BMID000000141018, a genome-scale metabolic model of Bifidobacterium longum subsp. longum KACC 91563. It holds 2 reactions and 2 genes.
The model assigns no subsystems; reactions are grouped by the KEGG pathway of their KEGG reaction, so a group may be only a fragment of its pathway. Arrows are two-way because the pipeline did not curate directions.

1. L-Phenylalanine:2-oxoglutarate aminotransferase, EC 2.6.1.1, 2.6.1.24, 2.6.1.42, 2.6.1.5, 2.6.1.57, 2.6.1.58, 2.6.1.60, 2.6.1.7, 2.6.1.9
   2-oxoglutarate + L-phenylalanine <=> keto-phenylpyruvate + L-glutamate  (intracellular)
   Genes: BLNIAS_00952 or BLNIAS_01525
   KEGG R00694

2. L-phenylalanine:pyruvate aminotransferase, EC 2.6.1.58
   pyruvate + L-phenylalanine <=> keto-phenylpyruvate + L-alanine zwitterion  (intracellular)
   Genes: BLNIAS_00952 or BLNIAS_01525
   KEGG R00692

Genes: BLNIAS_00952, BLNIAS_01525